AGORA2 Clostridium botulinum B str Eklund 17B, a genome-scale metabolic model of Clostridium botulinum B str Eklund 17B: subsystems with one or two reactions

Chlorocyclohexane and chlorobenzene degradation
- 2-Chloro-cis,cis-muconate + proton <-> Hydrochloric Acid + trans-4-Carboxymethylenebut-2-en-4-olide in the cytosol. 2-chloro-2,5-dihydro-5-oxofuran-2-acetate lyase (decyclizing), encoded by WP_012423151.1.
- 2-Chloro-2,5-dihydro-5-oxofuran-2-acetate <-> 3-Chloro-cis,cis-muconate + proton in the cytosol. (2R)-2-chloro-2,5-dihydro-5-oxofuran-2-acetate lyase (ring-opening), encoded by WP_012423151.1.

Plant polysaccharide degradation
- Apigenin 7-O-beta-D-glucoside + UDP-apiose <-> Apigenin 7-O-[beta-D-apiosyl-(1->2)-beta-D-glucoside] + proton + UDP in the cytosol. UDP-apiose:apigenin 7-O-beta-D-glucoside 2-O-beta-D-apiofuranosyltransferase, encoded by CB17B_RS04975.
- Water + Sucrose -> D-Fructose + D-glucose in the cytosol. sucrose hydrolyzing enzyme (EC 3.2.1.26), encoded by CB17B_RS00655 or WP_012423873.1.

Steroid metabolism
- Acetyl-CoA + cortisol <-> Coenzyme A + Hydrocortisone acetate in the cytosol. Acetyl-CoA:cortisol O-acetyltransferase, encoded by WP_012422901.1.
- Ergosterol + Nicotinamide adenine dinucleotide phosphate <-> Ergosta-5,7,22,24,(28)-tetraen-3beta-ol + proton + Nicotinamide adenine dinucleotide phosphate - reduced in the cytosol. ergosterol:NADP+ D24(241)-oxidoreductase, encoded by WP_012422980.1.

Tropane, piperidine and pyridine alkaloid biosynthesis
- Acetyl-CoA + Pseudotropine <-> Acetylpseudotropine + Coenzyme A in the cytosol. acetyl-CoA:pseudotropine O-acetyltransferase, encoded by WP_003374233.1 or CB17B_RS01455.
- Acyl coenzyme A + Pseudotropine <-> Coenzyme A + proton + O-Acylpseudotropine in the cytosol. acyl-CoA:pseudotropine O-acyltransferase, encoded by WP_003374233.1 or CB17B_RS01455.

Polycyclic aromatic hydrocarbon degradation
- cis-1,2-Anthracenediol + Nicotinamide adenine dinucleotide <-> 1,2-Anthracenediol + proton + Nicotinamide adenine dinucleotide - reduced in the cytosol. anthracene cis-1,2-dihydrodiol:NAD+ 1,2-oxidoreductase, encoded by WP_012423053.1.

Indole alkaloid biosynthesis
- 17-O-Acetylnorajmaline + Nicotinamide adenine dinucleotide phosphate <-> 1,2-Dihydrovomilenine + 2 proton + Nicotinamide adenine dinucleotide phosphate - reduced in the cytosol. 17-O-acetylnorajmaline:NADP+ oxidoreductase, encoded by WP_012425329.1.

Tetrahydrobiopterin metabolism
- Water + proton + Sepiapterin <-> Ammonium + Xanthopterin-B2 in the cytosol. Sepiapterin aminohydrolase, encoded by CB17B_RS08220.
- GTP + Water -> 7,8-dihydroneopterin 3-triphosphate(4-) + Formate + proton in the cytosol. GTP Cyclohydrolase I (EC 3.5.4.16), encoded by WP_012423779.1 or CB17B_RS06770.

Zeatin biosynthesis
- O-Acetyl-L-serine + trans-Zeatin <-> Acetate + proton + Lupinate in the cytosol. O-Acetyl-L-serine acetate-lyase (adding N6-substituted adenine), encoded by WP_012425160.1 or WP_012425342.1.

Atrazine degradation
- Biuret + Water <-> Allophanate + Ammonium in the cytosol. biuret amidohydrolase, encoded by CB17B_RS10490 or WP_012424654.1 or CB17B_RS12910 or WP_012422757.1 or CB17B_RS05905 or WP_012425236.1.
- Biuret + Water + proton <-> Carbon dioxide + Ammonium + Urea in the cytosol. Biuret amidohydrolase, encoded by WP_012424654.1 or CB17B_RS12910 or CB17B_RS05905 or WP_012422757.1 or CB17B_RS10490 or WP_012425236.1.

C5-branched dibasic acid metabolism
- (3S)-Citryl-CoA <-> Acetyl-CoA + proton + Oxaloacetate in the cytosol. (3S)-citryl-CoA oxaloacetate-lyase (acetyl-CoA-forming), encoded by WP_012423338.1.

Benzoate degradation
- 4-Carboxy-2-hydroxymuconate semialdehyde + Water <-> 4-Carboxy-2-oxo-4-pentenoate + Formate + proton in the cytosol. 4-Carboxy-2-hydroxymuconate semialdehyde Hydrolase, encoded by CB17B_RS14030.
- 2-Carboxy-2,5-dihydro-5-oxofuran-2-acetate + proton -> 5-Oxo-4,5-dihydrofuran-2-acetate + Carbon dioxide in the cytosol. 4-carboxymuconolactone decarboxylase (EC 4.1.1.44), encoded by CB17B_RS16255 or WP_003373813.1.

Others
- Choline -> Acetaldehyde + trimethylamine in the cytosol. Choline-TMA lyase (EC 4.3.99.4), no gene assigned.
- ATP + Dephospho-CoA + proton <-> Adenine + 2-(5-triphosphoribosyl)-3-dephospho-CoA in the cytosol. triphosphoribosyl-dephospho-CoA synthase, encoded by WP_003372223.1 or CB17B_RS11690 or CB17B_RS02390.

Toluene degradation
- 4-Methylmuconolactone <-> 3-Methylmuconolactone in the cytosol. 4-Carboxymethyl-4-methylbut-2-en-1,4-olide methylmutase, encoded by WP_003371243.1.

Polyketide sugar unit biosynthesis
- CDP-4-dehydro-3-6-dideoxy-D-glucose + Water + Nicotinamide adenine dinucleotide <-> CDP-4-dehydro-6-deoxy-D-glucose + proton + Nicotinamide adenine dinucleotide - reduced in the cytosol. CDP-4-dehydro-3,6-dideoxy-D-glucose:NAD+ 3-oxydoreductase, encoded by WP_012422797.1 or WP_012424212.1.
- CDP-4-dehydro-3-6-dideoxy-D-glucose + Water + Nicotinamide adenine dinucleotide phosphate <-> CDP-4-dehydro-6-deoxy-D-glucose + proton + Nicotinamide adenine dinucleotide phosphate - reduced in the cytosol. CDP-4-dehydro-3,6-dideoxy-D-glucose:NADP+ 3-oxydoreductase, encoded by WP_012422797.1 or WP_012424212.1.

Nicotine degradation
- 2,6-Dihydroxypseudooxynicotine + Water <-> 2,6-Dihydroxypyridine + 4-Methylaminobutyrate + proton in the cytosol. 2,6-dihydroxypseudooxynicotine hydrolase, encoded by CB17B_RS14030.

Bile acid metabolism
- Glycodeoxycholic Acid + Water -> deoxycholic acid + Glycine + proton in the extracellular space. Glycodeoxycholate hydrolysis by bile salt hydrolase (EC 3.5.1.24), encoded by CB17B_RS01355 or CB17B_RS02995 or WP_012424708.1 or CB17B_RS15755 or WP_012425463.1.
- Water + Taurodeoxycholic acid -> deoxycholic acid + Taurine in the extracellular space. Taurodeoxycholate hydrolysis by bile salt hydrolase (EC 3.5.1.24), encoded by CB17B_RS15755 or WP_012425463.1 or CB17B_RS01355 or CB17B_RS02995 or WP_012424708.1.

Geraniol degradation
- Geranyl diphosphate + Water <-> (3R)-Linalool + Diphosphate in the cytosol. geranyl-diphosphate diphosphate-lyase [(3R)-linalool-forming], encoded by WP_012424332.1 or CB17B_RS02800.
- Water + Nicotinamide adenine dinucleotide + trans-Citral <-> Geranic acid + 2 proton + Nicotinamide adenine dinucleotide - reduced in the cytosol. geranial:NAD+ oxidoreductase, encoded by WP_012424646.1 or CB17B_RS11955.

tRNA Charging
- L-Glutamyl-tRNA(Glu) + proton + Nicotinamide adenine dinucleotide phosphate - reduced -> L-Glutamate 1-semialdehyde + Nicotinamide adenine dinucleotide phosphate + tRNA (Glu) in the cytosol. glutamyl-tRNA reductase (EC 1.2.1.70), encoded by CB17B_RS13915 or WP_012425531.1.
- ATP + L-glutamate + tRNA (Glu) -> AMP + L-Glutamyl-tRNA(Glu) + Diphosphate in the cytosol. Glutamyl-tRNA synthetase (EC 6.1.1.17), encoded by CB17B_RS12275.

Inorganic ion metabolism
- Mercury + Nicotinamide adenine dinucleotide phosphate <-> proton + Hg2+ + Nicotinamide adenine dinucleotide phosphate - reduced in the cytosol. Hg:NADP+ oxidoreductase, encoded by CB17B_RS07090 or CB17B_RS08455.

Xylene degradation
- 2-Hydroxy-6-oxo-7-methylocta-2,4-dienoate + Water <-> proton + Isobutyrate, 2-Methylpropanoate + 2-Oxopent-4-enoate in the cytosol. 2-Hydroxy-6-oxo-7-methylocta-2,4-dienoate acylhydrolase, encoded by CB17B_RS14030.
- Acetate + proton + 2-Oxopent-4-enoate <-> 2-Hydroxy-6-oxo-hept-2,4-dienoate + Water in the cytosol. 2-hydroxymuconic semi-aldehyde (m-xylene), encoded by CB17B_RS14030.

Bile acid synthesis
- 3a,7a-Dihydroxy-5b-24-oxocholestanoyl-CoA + Coenzyme A -> chenodeoxycholoyl coenzyme a + Propanoyl-CoA in the cytosol. Propanoyl Coenzyme A C-Acyltransferase cytosolic, encoded by CB17B_RS14300 or CB17B_RS10400 or CB17B_RS09615.
- Nicotinamide adenine dinucleotide + 5beta-cholestane-3alpha,7alpha,26-triol <-> proton + Nicotinamide adenine dinucleotide - reduced + 3alpha,7alpha-dihydroxy-5beta-cholestan-26-al in the cytosol. Alcohol Dehydrogenase Bile Acid Biosynthesis, encoded by WP_012425595.1 or WP_012425854.1 or CB17B_RS08405 or WP_012425447.1 or WP_012423960.1 or WP_012423408.1 or WP_012424983.1 or CB17B_RS15970 or CB17B_RS14365.

Biosynthesis of siderophore group nonribosomal peptides
- Water + Isochorismate -> 2,3-Dihydro-2,3-dihydroxybenzoate + Pyruvate in the cytosol. isochorismatase (EC 3.3.2.1), encoded by CB17B_RS10380 or WP_012423149.1.
- Isochorismate -> Pyruvate + Salicylic acid, o-Hydroxybenzoic acid in the cytosol. Isochorismate pyruvate-lyase (salicylate-forming) (EC 4.1.99.-), encoded by WP_012425159.1 or CB17B_RS08815.

Lipopolysaccharide biosynthesis
- CTP + 3-Deoxy-D-manno-2-octulosonate -> CMP-3-deoxy-D-manno-octulosonate + Diphosphate in the cytosol. 3-deoxy-manno-octulosonate cytidylyltransferase (EC 2.7.7.38), encoded by WP_012423481.1 or (WP_012423788.1 or CB17B_RS06145).
- dTDP-4-dehydro-6-deoxy-L-mannose(2-) + proton + Nicotinamide adenine dinucleotide phosphate - reduced <-> dTDP-L-rhamnose + Nicotinamide adenine dinucleotide phosphate in the cytosol. dTDP-4-dehydrorhamnose reductase, reversible (EC 1.1.1.133), encoded by CB17B_RS15560 or CB17B_RS15560.

Taurine and hypotaurine metabolism
- L-cysteate(1-) + proton -> Carbon dioxide + Taurine in the cytosol. 3-Sulfoalanine Carboxy-Lyase (EC 4.1.1.15, 4.1.1.29), encoded by WP_012423322.1 or CB17B_RS04910.
- L-arginine + Taurine <-> Ornithine + Taurocyamine in the cytosol. L-arginine:taurine amidinotransferase, encoded by WP_012423249.1 or CB17B_RS07350 or CB17B_RS07690 or CB17B_RS01960 or WP_003372337.1.

Histone phosphorylation
- Protein serine <-> [Protein]-D-serine in the cytosol. [Protein]-L-serine epimerase, encoded by WP_012425037.1 or CB17B_RS00360.
- ATP + Protein histidine -> ADP + proton + Protein N-pros-phosphohistidine in the cytosol. ATP:protein-L-histidine N(pi)-phosphotransferase, encoded by CB17B_RS06005 or WP_012423342.1.

Limonene and pinene degradation
- cis-2-Methyl-5-isopropylhexa-2,5-dienal + Water + Nicotinamide adenine dinucleotide <-> cis-2-Methyl-5-isopropylhexa-2,5-dienoic acid + 2 proton + Nicotinamide adenine dinucleotide - reduced in the cytosol. cis-2-Methyl-5-isopropylhexa-2,5-dienal dehydrogenase, encoded by WP_012424646.1 or CB17B_RS11955.
- Water + Nicotinamide adenine dinucleotide + trans-2-Methyl-5-isopropylhexa-2,5-dienal <-> 2 proton + Nicotinamide adenine dinucleotide - reduced + trans-2-Methyl-5-isopropylhexa-2,5-dienoic acid in the cytosol. trans-2-Methyl-5-isopropylhexa-2,5-dienal dehydrogenase, encoded by CB17B_RS11955 or WP_012424646.1.

Primary amine metabolism
- Water + N-Methyl-2-oxoglutaramate <-> 2-Oxoglutarate + methylammonium in the cytosol. N-Methyl-2-oxoglutaramate methylamidohydrolase, encoded by WP_012423499.1.

Naphthalene degradation
- 2-Methylnaphthalene + Fumarate -> Naphthyl-2-methyl-succinic acid in the cytosol. Spore photoproduct lyase (EC 4.1.99.-), encoded by WP_012425159.1 or CB17B_RS08815.

Chloroalkane and chloroalkene degradation
- 3-oxopropanoate <-> Water + Propynoate in the cytosol. 3-Oxopropanoate hydro-lyase, encoded by WP_012425211.1.

Oxalate metabolism
- ATP + Coenzyme A + proton + oxalate(2-) <-> AMP + oxalyl-CoA + Diphosphate in the cytosol. Oxalate:CoA ligase (AMP-forming) (EC 6.2.1.8), encoded by CB17B_RS13970.

Cyanoamino acid metabolism
- (Z)-Phenylacetaldehyde oxime <-> Benzyl cyanide + Water in the cytosol. (Z)-phenylacetaldehyde-oxime hydro-lyase, encoded by WP_012423654.1 or CB17B_RS07625.

Oxidative phosphorylation
- Water + Diphosphate -> proton + 2 hydrogenphosphate in the cytosol. Inorganic Diphosphatase (EC 3.6.1.1), encoded by CB17B_RS04220 or WP_012423435.1.

Lipoate metabolism
- ATP + Lipoate <-> lipoyl-AMP(1-) + Diphosphate in the cytosol. RE1944 (EC 2.3.1.65), encoded by CB17B_RS16245.

Isoquinoline alkaloid biosynthesis
- 1,2-Dehydroreticulinium + Nicotinamide adenine dinucleotide phosphate - reduced <-> Nicotinamide adenine dinucleotide phosphate + (R)-Reticuline in the cytosol. (R)-reticuline:NADP+ oxidoreductase, encoded by WP_012422711.1 or WP_012422828.1.

Carbon fixation in photosynthetic organisms
- Water + Sedoheptulose 1,7-bisphosphate -> hydrogenphosphate + Sedoheptulose 7-phosphate in the cytosol. Sedoheptulose 1,7-bisphosphate 1-phosphohydrolase, encoded by WP_012425339.1 or WP_012425657.1 or CB17B_RS13835.

D-Arginine and D-ornithine metabolism
- 2,4-Diaminopentanoate + Water + Nicotinamide adenine dinucleotide <-> 2-Amino-4-oxopentanoate + proton + Nicotinamide adenine dinucleotide - reduced + Ammonium in the cytosol. D-threo-2,4-diaminopentanoate:NAD+ oxidoreductase (deaminating), encoded by WP_012423440.1.
- 2,4-Diaminopentanoate + Water + Nicotinamide adenine dinucleotide phosphate <-> 2-Amino-4-oxopentanoate + proton + Nicotinamide adenine dinucleotide phosphate - reduced + Ammonium in the cytosol. D-threo-2,4-diaminopentanoate:NADP+ oxidoreductase(phosphorylating), encoded by WP_012423440.1.